Organism: Homo sapiens
Category: Metabolic

Description
A triglyceride (TG, triacylglycerol, TAG, or triacylglyceride) is an ester derived from glycerol and three fatty acids. Triglycerides are the main constituents of body fat in humans and other animals, as well as vegetable fat. They are also present in the blood to enable the bidirectional transference of adipose fat and blood glucose from the liver, and are a major component of human skin oils. (Wikipedia) De novo biosynthesis of triglycerides is also known as the phosphatidic acid pathway, and it is mainly associated with the liver and adipose tissue. All membrane-localized enzymes are coloured dark green in the image. First, dihydroxyacetone phosphate (or glycerone phosphate) from glycolysis is used by the cytosolic enzyme glycerol-3-phosphate dehydrogenase [NAD(+)] to synthesize sn-glycerol 3-phosphate. Second, the mitochondrial outer membrane enzyme glycerol-3-phosphate acyltransferase esterifies an acyl-group to the sn-1 position of sn-glycerol 3-phosphate to form 1-acyl-sn-glycerol 3-phosphate (lysophosphatidic acid or LPA). The next three steps are localized to the endoplasmic reticulum membrane. The enzyme 1-acyl-sn-glycerol-3-phosphate acyltransferase converts LPA into phosphatidic acid (1,2-diacyl-sn-glycerol 3-phosphate) by esterifying an acyl-group to the sn-2 position of the glycerol backbone. Next, magnesium-dependent phosphatidate phosphatase catalyzes the conversion of phosphatidic acid into diacylglycerol. Last, the enzyme diacylglycerol O-acyltransferase synthesizes triacylglycerol from diacylglycerol and a fatty acyl-CoA.

Proteins
Glycerol-3-phosphate acyltransferase 1, mitochondrial (GPAM, Q9HCL2); Glycerol-3-phosphate dehydrogenase [NAD(+)], cytoplasmic (GPD1, P21695); 1-acyl-sn-glycerol-3-phosphate acyltransferase alpha (AGPAT1, Q99943); Diacylglycerol O-acyltransferase 1 (DGAT1, O75907); Phosphatidate phosphatase LPIN1 (LPIN1, Q14693)

Metabolites
Anteisopentacosanoyl-CoA; Coenzyme A; DG(i-19:0/a-25:0/0:0); Dihydroxyacetone phosphate; Eicosanoyl-CoA; Glycerol 3-phosphate; Hydrogen Ion; Isononadecanoyl-CoA; LPA(i-19:0/0:0); NAD; NADH; PA(i-19:0/a-25:0); Phosphate; TG(i-19:0/a-25:0/20:0); Water

Reactions
1. NADH + Dihydroxyacetone phosphate + Hydrogen Ion => NAD + Glycerol 3-phosphate; catalyst: Glycerol-3-phosphate dehydrogenase [NAD(+)], cytoplasmic (GPD1)
2. Isononadecanoyl-CoA + Glycerol 3-phosphate => Coenzyme A + LPA(i-19:0/0:0); catalyst: Glycerol-3-phosphate acyltransferase 1, mitochondrial (GPAM)
3. LPA(i-19:0/0:0) + Anteisopentacosanoyl-CoA => Coenzyme A + PA(i-19:0/a-25:0); catalyst: 1-acyl-sn-glycerol-3-phosphate acyltransferase alpha (AGPAT1)
4. PA(i-19:0/a-25:0) + Water => Phosphate + DG(i-19:0/a-25:0/0:0); catalyst: Phosphatidate phosphatase LPIN1 (LPIN1)
5. Eicosanoyl-CoA + DG(i-19:0/a-25:0/0:0) => TG(i-19:0/a-25:0/20:0) + Coenzyme A; catalyst: Diacylglycerol O-acyltransferase 1 (DGAT1)

Linked pathways
Glycolysis via Dihydroxyacetone phosphate

References
PMID 18238778, PMID 21873652, PMID 16214399, PMID 8944226, PMID 24549054, PMID 7772607, PMID 14702039, PMID 17974005

Pathway: De Novo Triacylglycerol Biosynthesis TG(i-19:0/a-25:0/20:0) (SMP0039712, PW040616)